adenosine nucleotides degradation I in an organism or community that the file does not name
Subsystem of 2_gapfilling_blastp (AuReMe/MeneVal), a genome-scale metabolic model of an organism or community that the file does not name. It holds 7 reactions and 18 genes.

reaction | equation | compartment | EC | gene rule | PMID
IMP-DEHYDROG-RXN: Inosine-5'-monophosphate dehydrogenase | NAD+ + IMP + H2O <-> XMP + NADH + H+ | cytosol | - | (c3262) or (c3027) or (c3957) or (c0743) | -
XMPXAN-RXN: Xanthosine 5'-phosphate phosphohydrolase | XMP + H2O -> xanthosine + phosphate | cytosol | - | (c3311) or (c0600) or (c5454) or (c2832) or (c4895 and c4898 and c4896) or (c0750) or (c4898) or (c4895) | -
RXN0-363: Xanthosine ribohydrolase | xanthosine + H2O -> D-ribofuranose + xanthine | cytosol | - | c2696 | -
RXN0-901: Xanthine dehydrogenase | H2O + xanthine + NAD+ <-> H+ + urate + NADH | cytosol | - | (c3444) or (c3445) or (c3446) or (c3453) | -
RXN-7607: Inosine 5'-monophosphate phosphohydrolase | IMP + H2O -> inosine + phosphate | cytosol | - | (c2832) or (c5454) or (c4898) or (c4895) or (c0600) | -
INOSINE-NUCLEOSIDASE-RXN: Inosine ribohydrolase | inosine + H2O -> D-ribofuranose + hypoxanthine | cytosol | - | c0735 | -
RXN-7682: Xanthine dehydrogenase | hypoxanthine + NAD+ + H2O -> xanthine + NADH + H+ | cytosol | - | (c3446) or (c3445) or (c3444) or (c3453) | -

Genes: c3262, c3027, c3957, c0743, c0735, c2832, c5454, c4898, c4895, c0600, c3446, c3445, c3444, c3453, c2696, c3311, c4896, c0750